Valine, leucine and isoleucine degradation in Clostridium polysaccharolyticum DSM 1801
Subsystem of EMBL GEMs Clostridium polysaccharolyticum DSM 1801, a genome-scale metabolic model of Clostridium polysaccharolyticum DSM 1801. It holds 4 reactions and 3 genes.
The model file names no subsystems; reactions are grouped by the subsystem or pathway that their identifiers have in BiGG, VMH, KEGG or MetaCyc, so a group may be only a fragment of its pathway.

1. 2 Methylprop 2 enoyl CoA  2 Methylbut 2 enoyl CoA, EC 4.2.1.17
   H2O + Trans-2-Methylbut-2-enoyl-CoA <=> (S)-3-Hydroxy-2-methylbutyryl-CoA  (cytosol)
   Genes: WP_092475788.1 or WP_092478467.1

2. 3 hydroxyacyl CoA dehydrogenase  2 Methylacetoacetyl CoA, EC 1.1.1.35
   NAD+ + (S)-3-Hydroxy-2-methylbutyryl-CoA <=> H+ + NADH + 2-Methyl-3-acetoacetyl-CoA  (cytosol)

3. 2-Methylacetyl-CoA thiolase, EC 2.3.1.9
   CoA + 2-Methyl-3-acetoacetyl-CoA => Acetyl-CoA + Propanoyl-CoA  (cytosol)
   Genes: WP_092475785.1

4. 2-oxoisovalerate dehydrogenase (acylating; 3-methyl-2-oxopentanoate), EC 1.2.1.25
   (S)-3-Methyl-2-oxopentanoate + CoA + NAD+ => CO2 + NADH + 2-Methylbutanoyl-CoA  (cytosol)